Squalene and cholesterol synthesis in Streptococcus pneumoniae 7286 06
Subsystem of AGORA2 Streptococcus pneumoniae 7286 06, a genome-scale metabolic model of Streptococcus pneumoniae 7286 06, version 2.01. It holds 5 reactions and 5 genes.

1. Hydroxymethylglutaryl CoA synthase, EC 2.3.3.10
   Coenzyme A + proton + Hydroxymethylglutaryl-CoA ⇌ Acetoacetyl-CoA + Acetyl-CoA + Water  (cytosol)
   Genes: SPAR128_RS10835

2. Mevalonate Kinase (ATP) Cytosol
   ATP + (R)-mevalonate → (R)-5-phosphonatomevalonate(3-) + ADP + proton  (cytosol)
   Genes: SPAR128_RS04950

3. Phosphomevalonate Kinase, Cytosol
   (R)-5-phosphonatomevalonate(3-) + ATP → (R)-5-Diphosphomevalonate + ADP  (cytosol)
   Genes: SPAR128_RS04960

4. Diphosphomevalonate Decarboxylase, Cytosol
   (R)-5-Diphosphomevalonate + ATP → ADP + Carbon dioxide + Isopentenyl diphosphate + hydrogenphosphate  (cytosol)
   Genes: SPAR128_RS04955

5. Isopentenyl-Diphosphate D-Isomerase, EC 5.3.3.2
   Isopentenyl diphosphate ⇌ Dimethylallyl diphosphate  (cytosol)
   Genes: SPAR128_RS04965

Genes: SPAR128_RS04955, SPAR128_RS10835, SPAR128_RS04965, SPAR128_RS04950, SPAR128_RS04960